Transport, Outer Membrane Porin in an organism or community that the file does not name
Subsystem of bin3.mdl (vicru93/Community-scale-metabolic-modelling-in-AD), a genome-scale metabolic model of an organism or community that the file does not name. It holds 4 reactions and 1 gene.
The model file names no subsystems; reactions are grouped by the subsystem or pathway that their identifiers have in BiGG, VMH, KEGG or MetaCyc, so a group may be only a fragment of its pathway.

1. iron (II) transport via diffusion (extracellular to periplasm)
   Fe2+ [cytosol] <=> Fe2+ [extracellular space]
   Genes: bin3_IDBA_re-assembly_contigs.fa_assembly.RAST.CDS.1542

2. nitrious oxide transport via diffusion (extracellular to periplasm)
   Nitrous oxide [cytosol] <=> Nitrous oxide [extracellular space]

3. h2s transport (periplasm)
   H2S [cytosol] <=> H2S [extracellular space]

4. thiosulfate transport via diffusion (extracellular to periplasm)
   H2S2O3 [cytosol] <=> H2S2O3 [extracellular space]